Path2Models BMID000000141259: alpha-Linolenic acid metabolism
Organism: Alicycliphilus denitrificans (strain DSM 14773 / CIP 107495 / K601)
11 reactions and 42 genes.
The model assigns no subsystems; reactions are grouped by the KEGG pathway of their KEGG reaction, so a group may be only a fragment of its pathway. Arrows are two-way because the pipeline did not curate directions.

- CoA + OPC4-3-ketoacyl-CoA <=> acetyl-CoA(4-) + jasmonoyl-CoA in the intracellular. R07899 (EC 2.3.1.16), encoded by Alide2_0638 or MetaCyc_GHU6_131_MONOMER or MetaCyc_GHU6_643_MONOMER or MetaCyc_GHU6_1177_MONOMER or MetaCyc_GHU6_1694_MONOMER or MetaCyc_GHU6_3282_MONOMER or MetaCyc_GHU6_4167_MONOMER or MetaCyc_GHU6_4393_MONOMER.
- CoA + OPC6-3-ketoacyl-CoA <=> acetyl-CoA(4-) + OPC4-CoA in the intracellular. R07895 (EC 2.3.1.16), encoded by Alide2_0638 or MetaCyc_GHU6_131_MONOMER or MetaCyc_GHU6_643_MONOMER or MetaCyc_GHU6_1177_MONOMER or MetaCyc_GHU6_1694_MONOMER or MetaCyc_GHU6_3282_MONOMER or MetaCyc_GHU6_4167_MONOMER or MetaCyc_GHU6_4393_MONOMER.
- CoA + OPC8-3-ketoacyl-CoA <=> acetyl-CoA(4-) + OPC6-CoA in the intracellular. R07891 (EC 2.3.1.16), encoded by Alide2_0638 or MetaCyc_GHU6_131_MONOMER or MetaCyc_GHU6_643_MONOMER or MetaCyc_GHU6_1177_MONOMER or MetaCyc_GHU6_1694_MONOMER or MetaCyc_GHU6_3282_MONOMER or MetaCyc_GHU6_4167_MONOMER or MetaCyc_GHU6_4393_MONOMER.
- alpha-linolenate + 1-acylglycerophosphocholine <=> a 1,2-diacyl-sn-glycero-3-phosphocholine + H2O in the intracellular. R07859 (EC 3.1.1.4), encoded by Alide2_4271.
- 2-acylglycerophosphocholine + alpha-linolenate <=> a 1,2-diacyl-sn-glycero-3-phosphocholine + H2O in the intracellular. R07860 (EC 3.1.1.32), encoded by Alide2_4271.
- H2O + OPC4-trans-2-enoyl-CoA <=> OPC4-3-hydroxyacyl-CoA in the intracellular. R07897 (EC 4.2.1.17, 4.2.1.74), encoded by MetaCyc_GHU6_11_MONOMER or MetaCyc_GHU6_32_MONOMER or MetaCyc_GHU6_85_MONOMER or MetaCyc_GHU6_155_MONOMER or MetaCyc_GHU6_180_MONOMER or MetaCyc_GHU6_645_MONOMER or MetaCyc_GHU6_1124_MONOMER or MetaCyc_GHU6_1162_MONOMER or MetaCyc_GHU6_1169_MONOMER or MetaCyc_GHU6_1174_MONOMER or MetaCyc_GHU6_1491_MONOMER or MetaCyc_GHU6_1516_MONOMER or MetaCyc_GHU6_1556_MONOMER or MetaCyc_GHU6_1647_MONOMER or MetaCyc_GHU6_1654_MONOMER or MetaCyc_GHU6_1695_MONOMER or MetaCyc_GHU6_1865_MONOMER or MetaCyc_GHU6_1877_MONOMER or MetaCyc_GHU6_1890_MONOMER or MetaCyc_GHU6_1891_MONOMER or MetaCyc_GHU6_2546_MONOMER or MetaCyc_GHU6_2587_MONOMER or MetaCyc_GHU6_3148_MONOMER or MetaCyc_GHU6_3675_MONOMER or MetaCyc_GHU6_3965_MONOMER or MetaCyc_GHU6_4164_MONOMER or MetaCyc_GHU6_4197_MONOMER or MetaCyc_GHU6_4317_MONOMER or MetaCyc_GHU6_4564_MONOMER.
- H(+) + NADH(2-) + OPC4-3-ketoacyl-CoA <=> OPC4-3-hydroxyacyl-CoA + NAD(+) in the intracellular. R07898 (EC 1.1.1.211, 1.1.1.35), encoded by MetaCyc_GHU6_642_MONOMER or MetaCyc_GHU6_143_MONOMER or MetaCyc_GHU6_153_MONOMER or MetaCyc_GHU6_2289_MONOMER.
- H(+) + NADH(2-) + OPC6-3-ketoacyl-CoA <=> OPC6-3-hydroxyacyl-CoA + NAD(+) in the intracellular. R07894 (EC 1.1.1.211, 1.1.1.35), encoded by MetaCyc_GHU6_642_MONOMER or MetaCyc_GHU6_143_MONOMER or MetaCyc_GHU6_153_MONOMER or MetaCyc_GHU6_2289_MONOMER.
- H2O + OPC6-trans-2-enoyl-CoA <=> OPC6-3-hydroxyacyl-CoA in the intracellular. R07893 (EC 4.2.1.17, 4.2.1.74), encoded by MetaCyc_GHU6_11_MONOMER or MetaCyc_GHU6_32_MONOMER or MetaCyc_GHU6_85_MONOMER or MetaCyc_GHU6_155_MONOMER or MetaCyc_GHU6_180_MONOMER or MetaCyc_GHU6_645_MONOMER or MetaCyc_GHU6_1124_MONOMER or MetaCyc_GHU6_1162_MONOMER or MetaCyc_GHU6_1169_MONOMER or MetaCyc_GHU6_1174_MONOMER or MetaCyc_GHU6_1491_MONOMER or MetaCyc_GHU6_1516_MONOMER or MetaCyc_GHU6_1556_MONOMER or MetaCyc_GHU6_1647_MONOMER or MetaCyc_GHU6_1654_MONOMER or MetaCyc_GHU6_1695_MONOMER or MetaCyc_GHU6_1865_MONOMER or MetaCyc_GHU6_1877_MONOMER or MetaCyc_GHU6_1890_MONOMER or MetaCyc_GHU6_1891_MONOMER or MetaCyc_GHU6_2546_MONOMER or MetaCyc_GHU6_2587_MONOMER or MetaCyc_GHU6_3148_MONOMER or MetaCyc_GHU6_3675_MONOMER or MetaCyc_GHU6_3965_MONOMER or MetaCyc_GHU6_4164_MONOMER or MetaCyc_GHU6_4197_MONOMER or MetaCyc_GHU6_4317_MONOMER or MetaCyc_GHU6_4564_MONOMER.
- H(+) + NADH(2-) + OPC8-3-ketoacyl-CoA <=> OPC8-3-hydroxyacyl-CoA + NAD(+) in the intracellular. R07890 (EC 1.1.1.211, 1.1.1.35), encoded by MetaCyc_GHU6_642_MONOMER or MetaCyc_GHU6_143_MONOMER or MetaCyc_GHU6_153_MONOMER or MetaCyc_GHU6_2289_MONOMER.
- H2O + OPC8-trans-2-enoyl-CoA <=> OPC8-3-hydroxyacyl-CoA in the intracellular. R07889 (EC 4.2.1.17, 4.2.1.74), encoded by MetaCyc_GHU6_11_MONOMER or MetaCyc_GHU6_32_MONOMER or MetaCyc_GHU6_85_MONOMER or MetaCyc_GHU6_155_MONOMER or MetaCyc_GHU6_180_MONOMER or MetaCyc_GHU6_645_MONOMER or MetaCyc_GHU6_1124_MONOMER or MetaCyc_GHU6_1162_MONOMER or MetaCyc_GHU6_1169_MONOMER or MetaCyc_GHU6_1174_MONOMER or MetaCyc_GHU6_1491_MONOMER or MetaCyc_GHU6_1516_MONOMER or MetaCyc_GHU6_1556_MONOMER or MetaCyc_GHU6_1647_MONOMER or MetaCyc_GHU6_1654_MONOMER or MetaCyc_GHU6_1695_MONOMER or MetaCyc_GHU6_1865_MONOMER or MetaCyc_GHU6_1877_MONOMER or MetaCyc_GHU6_1890_MONOMER or MetaCyc_GHU6_1891_MONOMER or MetaCyc_GHU6_2546_MONOMER or MetaCyc_GHU6_2587_MONOMER or MetaCyc_GHU6_3148_MONOMER or MetaCyc_GHU6_3675_MONOMER or MetaCyc_GHU6_3965_MONOMER or MetaCyc_GHU6_4164_MONOMER or MetaCyc_GHU6_4197_MONOMER or MetaCyc_GHU6_4317_MONOMER or MetaCyc_GHU6_4564_MONOMER.

Genes: Alide2_0638, MetaCyc_GHU6_131_MONOMER, MetaCyc_GHU6_643_MONOMER, MetaCyc_GHU6_1177_MONOMER, MetaCyc_GHU6_1694_MONOMER, MetaCyc_GHU6_3282_MONOMER, MetaCyc_GHU6_4167_MONOMER, MetaCyc_GHU6_4393_MONOMER, Alide2_4271, MetaCyc_GHU6_11_MONOMER, MetaCyc_GHU6_32_MONOMER, MetaCyc_GHU6_85_MONOMER, MetaCyc_GHU6_155_MONOMER, MetaCyc_GHU6_180_MONOMER, MetaCyc_GHU6_645_MONOMER, MetaCyc_GHU6_1124_MONOMER, MetaCyc_GHU6_1162_MONOMER, MetaCyc_GHU6_1169_MONOMER, MetaCyc_GHU6_1174_MONOMER, MetaCyc_GHU6_1491_MONOMER, MetaCyc_GHU6_1516_MONOMER, MetaCyc_GHU6_1556_MONOMER, MetaCyc_GHU6_1647_MONOMER, MetaCyc_GHU6_1654_MONOMER, MetaCyc_GHU6_1695_MONOMER, MetaCyc_GHU6_1865_MONOMER, MetaCyc_GHU6_1877_MONOMER, MetaCyc_GHU6_1890_MONOMER, MetaCyc_GHU6_1891_MONOMER, MetaCyc_GHU6_2546_MONOMER, MetaCyc_GHU6_2587_MONOMER, MetaCyc_GHU6_3148_MONOMER, MetaCyc_GHU6_3675_MONOMER, MetaCyc_GHU6_3965_MONOMER, MetaCyc_GHU6_4164_MONOMER, MetaCyc_GHU6_4197_MONOMER, MetaCyc_GHU6_4317_MONOMER, MetaCyc_GHU6_4564_MONOMER, MetaCyc_GHU6_642_MONOMER, MetaCyc_GHU6_143_MONOMER, MetaCyc_GHU6_153_MONOMER, MetaCyc_GHU6_2289_MONOMER